One subsystem of bsubtilis (hollowjellyfish0405/GEM-Analysis-gapseq-AlphaGEM-Zebrafish), a genome-scale metabolic model of an organism or community that the file does not name: 33 reactions and 21 genes.

1. ATP:NAD+ 2'-phosphotransferase, EC 2.7.1.23
   ATP + NAD → H+ + ADP + NADP  (cytosol)
   Genes: sp_O31612_O31612 or sp_O34934_O34934
   KEGG R00104; MetaNetX MNXR101882

2. ATP:NADH 2'-phosphotransferase, EC 2.7.1.86, 2.7.1.96
   ATP + NADH → H+ + ADP + NADPH  (cytosol)
   Genes: sp_O31502_O31502
   KEGG R00105; MetaNetX MNXR106390

3. 2,5-dioxopentanoate:NADP+ 5-oxidoreductase, EC 1.2.1.26
   H2O + NADP + 2,5-Dioxopentanoate ⇌ 2 H+ + 2-Oxoglutarate + NADPH  (cytosol)
   Genes: sp_O06478_O06478 or sp_O34660_O34660 or sp_P39616_P39616 or sp_P39634_P39634 or sp_P42236_P42236 or sp_P42412_P42412 or sp_P46329_P46329 or sp_P71016_P71016 or sp_P94358_P94358 or sp_P94391_P94391 or sp_P94428_P94428
   KEGG R00264; MetaNetX MNXR106443

4. Acetaldehyde:NAD+ oxidoreductase, EC 1.2.1.3, 1.1.1.70
   H2O + NAD + Acetaldehyde → 2 H+ + NADH + Acetate  (cytosol)
   Genes: sp_O06478_O06478 or sp_O34660_O34660 or sp_P39616_P39616 or sp_P39634_P39634 or sp_P42236_P42236 or sp_P42412_P42412 or sp_P46329_P46329 or sp_P71016_P71016 or sp_P94358_P94358 or sp_P94391_P94391 or sp_P94428_P94428
   KEGG R00710; MetaNetX MNXR95749

5. Acetaldehyde:NADP+ oxidoreductase, EC 1.2.1.5
   H2O + NADP + Acetaldehyde → 2 H+ + NADPH + Acetate  (cytosol)
   Genes: sp_O06478_O06478 or sp_O34660_O34660 or sp_P42236_P42236 or sp_P42412_P42412 or sp_P71016_P71016 or sp_P94358_P94358 or sp_P94391_P94391 or sp_P94428_P94428
   KEGG R00711; MetaNetX MNXR95750

6. 3-aminopropanal:NAD+ oxidoreductase, EC 1.2.1.3, 1.1.1.70
   2 H+ + NADH + beta-Alanine ⇌ H2O + NAD + 3-Aminopropanal  (cytosol)
   Genes: sp_O06478_O06478 or sp_O34660_O34660 or sp_P39616_P39616 or sp_P39634_P39634 or sp_P42236_P42236 or sp_P42412_P42412 or sp_P46329_P46329 or sp_P71016_P71016 or sp_P94358_P94358 or sp_P94391_P94391 or sp_P94428_P94428
   KEGG R00904; MetaNetX MNXR95748

7. D-Glyceraldehyde:NAD+ oxidoreductase, EC 1.2.1.3, 1.1.1.70
   H2O + NAD + D-Glyceraldehyde → 2 H+ + NADH + Glycerate  (cytosol)
   Genes: sp_O06478_O06478 or sp_O34660_O34660 or sp_P39616_P39616 or sp_P39634_P39634 or sp_P42236_P42236 or sp_P42412_P42412 or sp_P46329_P46329 or sp_P71016_P71016 or sp_P94358_P94358 or sp_P94391_P94391 or sp_P94428_P94428
   KEGG R01752; MetaNetX MNXR100310

8. 4-Aminobutyraldehyde:NAD+ oxidoreductase, EC 1.2.1.3, 1.1.1.70
   H2O + NADP + 4-Aminobutanal → 2 H+ + NADPH + GABA  (cytosol)
   Genes: sp_O06478_O06478 or sp_O34660_O34660 or sp_P39616_P39616 or sp_P39634_P39634 or sp_P42236_P42236 or sp_P42412_P42412 or sp_P46329_P46329 or sp_P71016_P71016 or sp_P94358_P94358 or sp_P94391_P94391 or sp_P94428_P94428
   KEGG R01986; MetaNetX MNXR94991

9. 4-aminobutanal:NAD+ 1-oxidoreductase, EC 1.2.1.3, 1.1.1.70
   H2O + NAD + 4-Aminobutanal → 2 H+ + NADH + GABA  (cytosol)
   Genes: sp_O06478_O06478 or sp_O34660_O34660 or sp_P39616_P39616 or sp_P39634_P39634 or sp_P42236_P42236 or sp_P42412_P42412 or sp_P46329_P46329 or sp_P71016_P71016 or sp_P94358_P94358 or sp_P94391_P94391 or sp_P94428_P94428
   KEGG R02549; MetaNetX MNXR95191

10. Indole-3-acetaldehyde:NAD+ oxidoreductase, EC 1.2.1.3, 1.1.1.70
   H2O + NAD + Indoleacetaldehyde ⇌ 2 H+ + NADH + Indoleacetate  (cytosol)
   Genes: sp_O06478_O06478 or sp_O34660_O34660 or sp_P39616_P39616 or sp_P39634_P39634 or sp_P42236_P42236 or sp_P42412_P42412 or sp_P46329_P46329 or sp_P71016_P71016 or sp_P94358_P94358 or sp_P94391_P94391 or sp_P94428_P94428
   KEGG R02678; MetaNetX MNXR95744

11. 2-Propyn-1-al:NAD+ oxidoreductase, EC 1.2.1.3, 1.1.1.70
   H2O + NAD + 2-Propyn-1-al ⇌ 2 H+ + NADH + Propynoate  (cytosol)
   Genes: sp_O06478_O06478 or sp_O34660_O34660 or sp_P39616_P39616 or sp_P39634_P39634 or sp_P42236_P42236 or sp_P42412_P42412 or sp_P46329_P46329 or sp_P71016_P71016 or sp_P94358_P94358 or sp_P94391_P94391 or sp_P94428_P94428
   KEGG R02940; MetaNetX MNXR107839

12. D-Glucuronolactone:NAD+ oxidoreductase, EC 1.2.1.3, 1.1.1.70
   2 H2O + NAD + Glucurone → 3 H+ + NADH + D-Glucarate  (cytosol)
   Genes: sp_O06478_O06478 or sp_O34660_O34660 or sp_P39616_P39616 or sp_P39634_P39634 or sp_P42236_P42236 or sp_P42412_P42412 or sp_P46329_P46329 or sp_P71016_P71016 or sp_P94358_P94358 or sp_P94391_P94391 or sp_P94428_P94428
   KEGG R02957; MetaNetX MNXR95753

13. 4-Trimethylammoniobutanal:NAD+ 1-oxidoreductase, EC 1.2.1.47
   H2O + NAD + 4-Trimethylammoniobutanal ⇌ 2 H+ + NADH + gamma-butyrobetaine  (cytosol)
   Genes: sp_O06478_O06478 or sp_O34660_O34660 or sp_P39616_P39616 or sp_P39634_P39634 or sp_P42236_P42236 or sp_P42412_P42412 or sp_P46329_P46329 or sp_P71016_P71016 or sp_P94358_P94358 or sp_P94391_P94391 or sp_P94428_P94428
   KEGG R03283; MetaNetX MNXR108074

14. 3,4-Dihydroxyphenylacetaldehyde:NAD+ oxidoreductase, EC 1.2.1.29
   H2O + NAD + Protocatechuatealdehyde ⇌ 2 H+ + NADH + Homoprotocatechuate  (cytosol)
   Genes: sp_O06478_O06478 or sp_O34660_O34660 or sp_P39616_P39616 or sp_P39634_P39634 or sp_P42236_P42236 or sp_P42412_P42412 or sp_P46329_P46329 or sp_P71016_P71016 or sp_P94358_P94358 or sp_P94391_P94391 or sp_P94428_P94428
   KEGG R03300; MetaNetX MNXR94831

15. (S)-Methylmalonate semialdehyde:NAD+ oxidoreductase, EC 1.2.1.3, 1.1.1.70
   H2O + NAD + 3-Oxo-2-methylpropanoate ⇌ 2 H+ + NADH + Methylmalonate  (cytosol)
   Genes: sp_O06478_O06478 or sp_O34660_O34660 or sp_P39616_P39616 or sp_P39634_P39634 or sp_P42236_P42236 or sp_P42412_P42412 or sp_P46329_P46329 or sp_P71016_P71016 or sp_P94358_P94358 or sp_P94391_P94391 or sp_P94428_P94428

16. Imidazole acetaldehyde:NAD+ oxidoreductase, EC 1.2.1.3, 1.1.1.70
   H2O + NAD + Imidazole acetaldehyde ⇌ 2 H+ + NADH + 4-Imidazoleacetate  (cytosol)
   Genes: sp_O06478_O06478 or sp_O34660_O34660 or sp_P39616_P39616 or sp_P39634_P39634 or sp_P42236_P42236 or sp_P42412_P42412 or sp_P46329_P46329 or sp_P71016_P71016 or sp_P94358_P94358 or sp_P94391_P94391 or sp_P94428_P94428
   KEGG R04065; MetaNetX MNXR95745

17. 3alpha,7alpha-Dihydroxy-5beta-cholestan-26-al:NAD+ oxidoreductase, EC 1.2.1.3, 1.1.1.70
   H2O + NAD + 3alpha,7alpha-Dihydroxy-5beta-cholestan-26-al ⇌ 2 H+ + NADH + 3alpha,7alpha-Dihydroxy-5beta-cholestanate  (cytosol)
   Genes: sp_O06478_O06478 or sp_O34660_O34660 or sp_P39616_P39616 or sp_P39634_P39634 or sp_P42236_P42236 or sp_P42412_P42412 or sp_P46329_P46329 or sp_P71016_P71016 or sp_P94358_P94358 or sp_P94391_P94391 or sp_P94428_P94428
   KEGG R04506; MetaNetX MNXR108934

18. 3,4-Dihydroxymandelaldehyde:NAD+ oxidoreductase, EC 1.2.1.3, 1.1.1.70
   H2O + NAD + 3,4-Dihydroxymandelaldehyde ⇌ 2 H+ + NADH + Dihydroxymandelic acid  (cytosol)
   Genes: sp_O06478_O06478 or sp_O34660_O34660 or sp_P39616_P39616 or sp_P39634_P39634 or sp_P42236_P42236 or sp_P42412_P42412 or sp_P46329_P46329 or sp_P71016_P71016 or sp_P94358_P94358 or sp_P94391_P94391 or sp_P94428_P94428
   KEGG R04882; MetaNetX MNXR109188

19. 3-Methoxy-4-hydroxyphenylglycolaldehyde:NAD+ oxidoreductase, EC 1.2.1.3, 1.1.1.70
   H2O + NAD + 3-Methoxy-4-hydroxyphenylglycolaldehyde ⇌ 2 H+ + NADH + Vanillylmandelic acid  (cytosol)
   Genes: sp_O06478_O06478 or sp_O34660_O34660 or sp_P39616_P39616 or sp_P39634_P39634 or sp_P42236_P42236 or sp_P42412_P42412 or sp_P46329_P46329 or sp_P71016_P71016 or sp_P94358_P94358 or sp_P94391_P94391 or sp_P94428_P94428
   KEGG R04891; MetaNetX MNXR109196

20. 5-Hydroxyindoleacetaldehyde:NAD+ oxidoreductase, EC 1.2.1.3, 1.1.1.70
   H2O + NAD + 5-Hydroxyindoleacetaldehyde ⇌ 2 H+ + NADH + 5-Hydroxyindoleacetate  (cytosol)
   Genes: sp_O06478_O06478 or sp_O34660_O34660 or sp_P39616_P39616 or sp_P39634_P39634 or sp_P42236_P42236 or sp_P42412_P42412 or sp_P46329_P46329 or sp_P71016_P71016 or sp_P94358_P94358 or sp_P94391_P94391 or sp_P94428_P94428
   KEGG R04903; MetaNetX MNXR109205

21. N4-Acetylaminobutanal:NAD+ oxidoreductase, EC 1.2.1.3, 1.1.1.70
   H2O + NAD + N4-Acetylaminobutanal ⇌ 2 H+ + NADH + 4-Acetamidobutanoate  (cytosol)
   Genes: sp_O06478_O06478 or sp_O34660_O34660 or sp_P39616_P39616 or sp_P39634_P39634 or sp_P42236_P42236 or sp_P42412_P42412 or sp_P46329_P46329 or sp_P71016_P71016 or sp_P94358_P94358 or sp_P94391_P94391 or sp_P94428_P94428
   KEGG R05050; MetaNetX MNXR101805

22. 6-Oxohexanoate:NADP oxidoreductase, EC 1.2.1.63
   H2O + NADP + 6-Oxohexanoate ⇌ 2 H+ + NADPH + Adipate  (cytosol)
   Genes: sp_O06478_O06478 or sp_O34660_O34660 or sp_P39634_P39634 or sp_P42236_P42236 or sp_P42412_P42412 or sp_P71016_P71016 or sp_P94358_P94358 or sp_P94391_P94391 or sp_P94428_P94428
   KEGG R05099; MetaNetX MNXR109317

23. Chloroacetaldehyde:NAD+ oxidoreductase, EC 1.2.1.3, 1.1.1.70
   H2O + NAD + 2-Chloroethanal ⇌ 2 H+ + NADH + Chloroacetic acid  (cytosol)
   Genes: sp_O06478_O06478 or sp_O34660_O34660 or sp_P39616_P39616 or sp_P39634_P39634 or sp_P42236_P42236 or sp_P42412_P42412 or sp_P46329_P46329 or sp_P71016_P71016 or sp_P94358_P94358 or sp_P94391_P94391 or sp_P94428_P94428
   KEGG R05286; MetaNetX MNXR109457

24. Aldehyde:NAD+ oxidoreductase, EC 1.2.1.3, 1.1.1.70
   H2O + NAD + Perillaldehyde ⇌ 2 H+ + NADH + Perillic acid  (cytosol)
   Genes: sp_O06478_O06478 or sp_O34660_O34660 or sp_P39616_P39616 or sp_P39634_P39634 or sp_P42236_P42236 or sp_P42412_P42412 or sp_P46329_P46329 or sp_P71016_P71016 or sp_P94358_P94358 or sp_P94391_P94391 or sp_P94428_P94428
   KEGG R06366; MetaNetX MNXR110183

25. NADH:ubiquinone oxidoreductase, EC 7.1.1.2, 1.6.5.3
   H+ + NADH + Q → NAD + QH2  (cytosol)
   Genes: (sp_O05229_O05229 or sp_Q9K2S2_Q9K2S2) and sp_O05260_O05260 and (sp_O05267_O05267 or sp_P46344_P46344 or sp_P80861_P80861) and sp_Q795Y4_Q795Y4

26. 1-octanal dehydrogenase (NAD+), EC 1.2.1.3, 1.1.1.70
   H2O + NAD + octanal ⇌ 2 H+ + NADH + octanoate  (cytosol)
   Genes: sp_O06478_O06478 or sp_O34660_O34660 or sp_P39616_P39616 or sp_P39634_P39634 or sp_P42236_P42236 or sp_P42412_P42412 or sp_P46329_P46329 or sp_P71016_P71016 or sp_P94358_P94358 or sp_P94391_P94391 or sp_P94428_P94428
   MetaNetX MNXR95760

27. fatty aldehyde dehydrogenase, EC 1.2.1.3, 1.1.1.70
   H2O + NAD + 1-Octanal ⇌ 2 H+ + NADH + octanoate  (cytosol)
   Genes: sp_O06478_O06478 or sp_O34660_O34660 or sp_P39616_P39616 or sp_P39634_P39634 or sp_P42236_P42236 or sp_P42412_P42412 or sp_P46329_P46329 or sp_P71016_P71016 or sp_P94358_P94358 or sp_P94391_P94391 or sp_P94428_P94428

28. NAD kinase (GTP), EC 2.7.1.23
   NAD + GTP → H+ + NADP + GDP  (cytosol)
   Genes: sp_O31612_O31612 or sp_O34934_O34934

29. NAD kinase (dATP), EC 2.7.1.23
   NAD + dATP → H+ + NADP + dADP  (cytosol)
   Genes: sp_O31612_O31612 or sp_O34934_O34934

30. NAD kinase (dGTP), EC 2.7.1.23
   NAD + dGTP → H+ + NADP + dGDP  (cytosol)
   Genes: sp_O31612_O31612 or sp_O34934_O34934

31. NAD kinase (dCTP), EC 2.7.1.23
   NAD + dCTP → H+ + NADP + dCDP  (cytosol)
   Genes: sp_O31612_O31612 or sp_O34934_O34934

32. NAD kinase (dTTP), EC 2.7.1.23
   NAD + TTP → H+ + NADP + dTDP  (cytosol)
   Genes: sp_O31612_O31612 or sp_O34934_O34934

33. 3-Butyn-1-al:NAD+ oxidoreductase, EC 1.2.1.3, 1.1.1.70
   H2O + NAD + 3-Butyn-1-al ⇌ 2 H+ + NADH + 3-Butynoate  (cytosol)
   Genes: sp_O06478_O06478 or sp_O34660_O34660 or sp_P39616_P39616 or sp_P39634_P39634 or sp_P42236_P42236 or sp_P42412_P42412 or sp_P46329_P46329 or sp_P71016_P71016 or sp_P94358_P94358 or sp_P94391_P94391 or sp_P94428_P94428

Subsystem: mitochondrial NADPH production (yeast)